One subsystem of 699034.5 (emmamglass/PATHGENN), a genome-scale metabolic model of Clostridioides difficile BI1: 4 reactions and 4 genes.
The model file names no subsystems; reactions are grouped by the subsystem or pathway that their identifiers have in BiGG, VMH, KEGG or MetaCyc, so a group may be only a fragment of its pathway.
The model names genes by KEGG entries, such as cdc:CD196_0405. These are probably homologs, not this organism's own genes.

1. Ornithine Racemase, EC 5.1.1.10, 5.1.1.12, 5.1.1.9
   Ornithine <-> D-Ornithine  (cytosol)
   Genes: cdc:CD196_0405

2. D-Ornithine 4,5-aminomutase, EC 5.4.3.5
   D-Ornithine <-> 2,4-Diaminopentanoate  (cytosol)
   Genes: cdc:CD196_0402 or cdc:CD196_0403

3. D-Threo-2,4-Diaminopentanoate:Nadp+ Oxidoreductase(Deaminating), EC 1.4.1.12
   H2O + NADP + 2,4-Diaminopentanoate <-> 2-Amino-4-oxopentanoate + NADPH + NH3 + H+  (cytosol)
   Genes: cdc:CD196_0399

4. D-threo-2,4-diaminopentanoate:NAD+ oxidoreductase (deaminating), EC 1.4.1.12
   H2O + NAD + 2,4-Diaminopentanoate <-> NADH + NH3 + H+ + 2-Amino-4-oxopentanoate  (cytosol)
   Genes: cdc:CD196_0399

Subsystem: D-Arginine and D-ornithine metabolism